Cardiolipin Biosynthesis CL(10:0/15:0/20:0/24:0) (SMP0177920, PW179612)

Organism: Homo sapiens
Category: Metabolic

Description:
Cardiolipin (CL) is an important component of the inner mitochondrial membrane where it constitutes about 20% of the total lipid composition. It is essential for the optimal function of numerous enzymes that are involved in mitochondrial energy metabolism (Wikipedia). Cardiolipin biosynthesis occurs mainly in the mitochondria, but there also exists an alternative synthesis route for CDP-diacylglycerol that takes place in the endoplasmic reticulum. This second route may supplement this pathway. All membrane-localized enzymes are coloured dark green in the image. First, dihydroxyacetone phosphate (or glycerone phosphate) from glycolysis is used by the cytosolic enzyme glycerol-3-phosphate dehydrogenase [NAD(+)] to synthesize sn-glycerol 3-phosphate. Second, the mitochondrial outer membrane enzyme glycerol-3-phosphate acyltransferase esterifies an acyl-group to the sn-1 position of sn-glycerol 3-phosphate to form 1-acyl-sn-glycerol 3-phosphate (lysophosphatidic acid or LPA). Third, the enzyme 1-acyl-sn-glycerol-3-phosphate acyltransferase converts LPA into phosphatidic acid (PA or 1,2-diacyl-sn-glycerol 3-phosphate) by esterifying an acyl-group to the sn-2 position of the glycerol backbone. PA is then transferred to the inner mitochondrial membrane to continue cardiolipin synthesis. Fourth, magnesium-dependent phosphatidate cytidylyltransferase catalyzes the conversion of PA into CDP-diacylglycerol. Fifth, CDP-diacylglycerol--glycerol-3-phosphate 3-phosphatidyltransferase synthesizes phosphatidylglycerophosphate (PGP). Sixth, phosphatidylglycerophosphatase and protein-tyrosine phosphatase dephosphorylates PGP to form phosphatidylglycerol (PG). Last, cardiolipin synthase catalyzes the synthesis of cardiolipin by transferring a phosphatidyl group from a second CDP-diacylglycerol to PG. It requires a divalent metal cation cofactor.

Proteins:
Glycerol-3-phosphate dehydrogenase [NAD(+)], cytoplasmic (GPD1, P21695); 1-Acyl-sn-glycerol-3-phosphate acyltransferase epsilon (AGPAT5, Q9NUQ2); Phosphatidate cytidylyltransferase 2 (CDS2, O95674); CDP-diacylglycerol--glycerol-3-phosphate 3-phosphatidyltransferase, mitochondrial (PGS1, Q32NB8); Phosphatidylglycerophosphatase and protein-tyrosine phosphatase 1 (PTPMT1, Q8WUK0); Cardiolipin synthase (CRLS1, Q9UJA2); Glycerol-3-phosphate acyltransferase

Genes in the diagram:
GPAM

Metabolites:
CDP-DG(10:0/15:0); CDP-DG(20:0/24:0); Coenzyme A; Cytidine monophosphate; Cytidine triphosphate; Decanoyl-CoA; Dihydroxyacetone phosphate; Glycerol 3-phosphate; Hydrogen Ion; LysoPA(10:0/0:0); NAD; NADH; PA(10:0/15:0); Pentadecanoyl-CoA; PG(16:0/16:0); PGP(10:0/15:0); Phosphate; Pyrophosphate; Water

Reactions among these elements:
1. Dihydroxyacetone phosphate + NADH => Glycerol 3-phosphate + NAD; catalyst: Glycerol-3-phosphate dehydrogenase [NAD(+)], cytoplasmic (GPD1)
2. Decanoyl-CoA + Glycerol 3-phosphate => Coenzyme A + LysoPA(10:0/0:0); catalyst: Glycerol-3-phosphate acyltransferase (GPAM), glycerol-3-phosphate acyltransferase
3. LysoPA(10:0/0:0) + Pentadecanoyl-CoA => Coenzyme A + PA(10:0/15:0); catalyst: 1-Acyl-sn-glycerol-3-phosphate acyltransferase epsilon

References:
PMID 16678169, PMID 21173190, PMID 22409430, PMID 18238778, PMID 16460752, PMID 24549054, PMID 7772607, PMID 14702039, PMID 17974005